One subsystem of C_comes_ATCC27758 (cumbof/muODE), a genome-scale metabolic model of an organism or community that the file does not name: 4 reactions and 4 genes.

- H2O + NAD + D-Erythrose4-phosphate <=> 2 H+ + NADH + 4-Phosphoerythronate in the cytosol. D-erythrose 4-phosphate:NAD+ oxidoreductase (EC 1.2.1.72), encoded by NZ_DS499537_1_16. KEGG R01825; MetaNetX MNXR97842.
- 2-Oxoglutarate + phosphoserine <=> L-Glutamate + 3-Phosphonooxypyruvate in the cytosol. 3-Phosphoserine:2-oxoglutarate aminotransferase (EC 2.6.1.52), encoded by NZ_DS499542_1_1. KEGG R04173; MetaNetX MNXR103225.
- 2-Oxoglutarate + 4-(Phosphonooxy)-threonine <=> L-Glutamate + 2-Oxo-3-hydroxy-4-phosphobutanoate in the cytosol. O-Phospho-4-hydroxy-L-threonine:2-oxoglutarate aminotransferase (EC 2.6.1.52), encoded by NZ_DS499542_1_1. KEGG R05085; MetaNetX MNXR102169.
- Pyruvate + H+ + Glyceraldehyde3-phosphate => CO2 + 1-deoxy-D-xylulose5-phosphate in the cytosol. 1-Deoxy-D-xylulose-5-phosphate pyruvate-lyase (carboxylating) (EC 2.2.1.7), encoded by NZ_DS499516_1_113 or NZ_DS499551_1_83. KEGG R05636; MetaNetX MNXR97831.

Genes: NZ_DS499537_1_16, NZ_DS499542_1_1, NZ_DS499516_1_113, NZ_DS499551_1_83

Subsystem: pyridoxal 5'-phosphate biosynthesis I